AGORA2 Bacillus cereus BAG6O 2: Glycolysis/gluconeogenesis
Organism: Bacillus cereus BAG6O 2
36 reactions and 70 genes.

1. 6-phospho-beta-glucosidase, EC 3.2.1.86
   H2O + Salicin 6-phosphate -> 2-(Hydroxymethyl)phenol + D-Glucose 6-phosphate  (cytosol)
   Genes: WP_002112897.1 or IEM_RS05300 or WP_002111102.1 or IEM_RS13220

2. alpha-D-Glucose 6-phosphate ketol-isomerase, EC 5.3.1.9
   D-Glucose 6-phosphate <-> beta-D-glucose 6-phosphate  (cytosol)
   Genes: IEM_RS11845 or WP_002112570.1

3. beta-D-Glucose 6-phosphate ketol-isomerase, EC 5.3.1.9
   beta-D-glucose 6-phosphate <-> D-Fructose 6-phosphate  (cytosol)
   Genes: WP_002112570.1 or IEM_RS11845

4. Phosphofructokinase, EC 2.7.1.11
   ATP + D-Fructose 6-phosphate -> ADP + D-Fructose 1,6-bisphosphate + H+  (cytosol)
   Genes: 1053193.3.2142_22.peg

5. Fructose-Bisphosphate Aldolase, EC 4.1.2.13
   D-Fructose 1,6-bisphosphate <-> Dihydroxyacetone phosphate + Glyceraldehyde 3-phosphate  (cytosol)
   Genes: 1053193.3.2862_5.peg

6. Triose-Phosphate Isomerase, EC 5.3.1.1
   Dihydroxyacetone phosphate <-> Glyceraldehyde 3-phosphate  (cytosol)
   Genes: 1053193.3.2640_45.peg

7. glyceraldehyde-3-phosphate dehydrogenase (NADP+) irreversible
   Glyceraldehyde 3-phosphate + H2O + NADP+ -> 3-Phospho-D-glycerate + 2 H+ + NADPH  (cytosol)
   Genes: IEM_RS27880

8. Phosphoglycerate Kinase, EC 2.7.2.3
   3-Phospho-D-glycerate + ATP <-> 3-Phospho-D-glyceroyl phosphate + ADP  (cytosol)
   Genes: 1053193.3.2641_30.peg

9. Diphosphoglyceromutase, EC 5.4.2.4
   3-Phospho-D-glyceroyl phosphate <-> 2,3-bisphosphonato-D-glycerate(5-) + H+  (cytosol)
   Genes: IEM_RS08815

10. Glyceraldehyde-3-Phosphate Dehydrogenase, EC 1.2.1.12, 1.2.1.59
   Glyceraldehyde 3-phosphate + NAD+ + phosphate <-> 3-Phospho-D-glyceroyl phosphate + H+ + NADH  (cytosol)
   Genes: 1053193.3.2642_11.peg

11. D-Glyceraldehyde-3-phosphate:NADP+ oxidoreductase(phosphorylating), EC 1.2.1.13, 1.2.1.59
   Glyceraldehyde 3-phosphate + NADP+ + phosphate <-> 3-Phospho-D-glyceroyl phosphate + H+ + NADPH  (cytosol)
   Genes: 1053193.3.2125_15.peg or 1053193.3.5748_12.peg

12. Phosphoglycerate Mutase, EC 5.4.2.1, 5.4.2.11, 5.4.2.12
   D-Glycerate 2-phosphate <-> 3-Phospho-D-glycerate  (cytosol)
   Genes: 1053193.3.1280_33.peg or 1053193.3.2639_34.peg or 1053193.3.95_33.peg

13. Fructose-Bisphosphatase, EC 3.1.3.11
   D-Fructose 1,6-bisphosphate + H2O -> D-Fructose 6-phosphate + phosphate  (cytosol)
   Genes: 1053193.3.2496_10.peg or 1053193.3.2860_10.peg

14. Glucose-6-Phosphate Isomerase, EC 5.3.1.9
   D-Glucose 6-phosphate <-> D-Fructose 6-phosphate  (cytosol)
   Genes: 1053193.3.2433_27.peg

15. Phosphoglucomutase, EC 5.4.2.2, 5.4.2.5, 5.4.2.8
   D-Glucose 1-phosphate <-> D-Glucose 6-phosphate  (cytosol)
   Genes: WP_002112591.1

16. Salicin 6 phosphate glucohydrolase, EC 3.2.1.86
   H2O + Salicin 6-phosphate -> 2-(Hydroxymethyl)phenol + beta-D-glucose 6-phosphate  (cytosol)
   Genes: (WP_002112897.1 or IEM_RS13220 or WP_002111102.1 or IEM_RS05300) or (IEM_RS13220 or WP_002111102.1 or IEM_RS05300 or WP_002112897.1)

17. Arbutin 6-phosphate glucohydrolase, EC 3.2.1.86
   Arbutin 6-phosphate + H2O -> D-Glucose 6-phosphate + Hydroquinone  (cytosol)
   Genes: WP_002111102.1 or IEM_RS05300 or IEM_RS13220 or WP_002112897.1

18. Arbutin 6-phosphate glucohydrolase, EC 3.2.1.86
   Arbutin 6-phosphate + H2O -> beta-D-glucose 6-phosphate + Hydroquinone  (cytosol)
   Genes: (WP_002112897.1 or IEM_RS13220 or IEM_RS05300 or WP_002111102.1) or (WP_002111102.1 or IEM_RS05300 or IEM_RS13220 or WP_002112897.1)

19. alcohol dehydrogenase (ethanol), EC 1.1.1.1, 1.1.1.71
   Ethanol + NAD+ <-> Acetaldehyde + H+ + NADH  (cytosol)
   Genes: (IEM_RS09340 or IEM_RS15575 or IEM_RS01375 or WP_002110186.1 or WP_002202905.1 or WP_002202165.1 or WP_002111021.1) or (WP_002202165.1 or WP_002202905.1 or WP_002110186.1 or WP_002111021.1 or IEM_RS09340 or IEM_RS15575 or IEM_RS01375)

20. Aldehyde Dehydrogenase (Acetaldehyde, NAD), EC 1.2.1.3, 1.2.1.5
   Acetaldehyde + H2O + NAD+ -> Acetate + 2 H+ + NADH  (cytosol)
   Genes: WP_002202716.1 or IEM_RS20070 or WP_002202121.1 or WP_002114775.1 or IEM_RS05220 or IEM_RS04685

21. Acetyl Coenzyme A Synthetase, EC 6.2.1.1
   Acetate + ATP + CoA -> Acetyl-CoA + AMP + Diphosphate  (cytosol)
   Genes: IEM_RS10695

22. pyruvate dehydrogenase (dihydrolipoamide) reversible, EC 2.3.1.12
   S-Acetyldihydrolipoamide + CoA <-> Acetyl-CoA + dihydrolipoamide  (cytosol)
   Genes: IEM_RS07350

23. pyruvate dehydrogenase (dihydrolipoamide dehydrogenase), EC 1.8.1.4
   dihydrolipoamide + NAD+ -> H+ + lipoamide + NADH  (cytosol)
   Genes: IEM_RS08310 or IEM_RS07345

24. Thiamin diphosphate carboxylase
   Acetaldehyde + Thiamine diphosphate <-> Hydroxy ethyl Thiamin diphosphate  (cytosol)
   Genes: IEM_RS01125 or IEM_RS01125

25. aldehyde dehydrogenase D glyceraldehyde NAD
   D-Glyceraldehyde + H2O + NAD+ -> D-glycerate + 2 H+ + NADH  (cytosol)
   Genes: IEM_RS20070 or WP_002202716.1 or WP_002202121.1 or IEM_RS05220 or WP_002114775.1 or IEM_RS04685

26. 6-phospho-beta-glucosidase, EC 3.2.1.86
   6-Phospho-beta-D-glucosyl-(1,4)-D-glucose + H2O -> D-Glucose 6-phosphate + D-glucose  (cytosol)
   Genes: (IEM_RS13220 or WP_002111102.1 or IEM_RS05300 or WP_002112897.1) or (WP_002112897.1 or WP_002111102.1 or IEM_RS05300 or IEM_RS13220)

27. Hexokinase (D-Glucose:ATP), EC 2.7.1.1, 2.7.1.2
   ATP + D-glucose -> ADP + D-Glucose 6-phosphate + H+  (cytosol)
   Genes: IEM_RS08795 or WP_002111851.1

28. Enolase, EC 4.2.1.11
   D-Glycerate 2-phosphate <-> H2O + Phosphoenolpyruvate  (cytosol)
   Genes: 1053193.3.2638_3.peg

29. Pyruvate Kinase, EC 2.7.1.40
   ADP + H+ + Phosphoenolpyruvate -> ATP + Pyruvate  (cytosol)
   Genes: 1053193.3.2141_36.peg or 1053193.3.914_36.peg

30. L-Lactate Dehydrogenase, EC 1.1.1.27
   L-lactate + NAD+ <-> H+ + NADH + Pyruvate  (cytosol)
   Genes: (IEM_RS17110 or WP_002012312.1 or WP_002112682.1 or IEM_RS11750 or IEM_RS12355 or WP_002112560.1) or (WP_002112560.1 or IEM_RS11750 or IEM_RS12355 or WP_002112682.1 or WP_002012312.1 or IEM_RS17110)

31. phosphoenolpyruvate synthase, EC 2.7.9.2
   ATP + H2O + Pyruvate -> AMP + 2 H+ + Phosphoenolpyruvate + phosphate  (cytosol)
   Genes: IEM_RS03315 or WP_002110644.1

32. fructose-1-phosphate kinase, EC 2.7.1.56
   ATP + D-Fructose 1-phosphate -> ADP + D-Fructose 1,6-bisphosphate + H+  (cytosol)
   Genes: ((WP_002202303.1 or IEM_RS16705) and (WP_002111268.1 or IEM_RS06070)) or (WP_002110052.1 or IEM_RS00875)

33. glucose-1-phosphate adenylyltransferase, EC 2.7.7.27
   ATP + D-Glucose 1-phosphate + H+ -> ADP alpha-D-glucoside(2-) + Diphosphate  (cytosol)
   Genes: IEM_RS11735 and (WP_002112557.1 or IEM_RS11740 or WP_000057600.1)

34. ATPD-glucose 6-phosphotransferase, EC 2.7.1.1
   ATP + beta D-glucose -> ADP + beta-D-glucose 6-phosphate + H+  (cytosol)
   Genes: WP_002111851.1 or IEM_RS08795

35. 3-Phospho-D-erythronate hydro-lyase
   3-Phospho-D-erythronate <-> H2O + Phosphoenol-4-deoxy-3-tetrulosonate  (cytosol)
   Genes: WP_002112537.1 or IEM_RS11665

36. Phosphofructokinase, EC 2.7.1.11
   ATP + D-Tagatose 6-phosphate -> ADP + H+ + D-Tagatose 1,6-biphosphate  (cytosol)
   Genes: ((WP_002111268.1 or IEM_RS06070) and (IEM_RS16705 or WP_002202303.1)) or IEM_RS10370 or (IEM_RS14770 or WP_002009621.1 or IEM_RS14775) or WP_002113264.1 or (WP_002110052.1 or IEM_RS00875)

Genes: WP_002112897.1, IEM_RS05300, WP_002111102.1, IEM_RS13220, IEM_RS10695, IEM_RS09340, IEM_RS15575, IEM_RS01375, WP_002110186.1, WP_002202905.1, WP_002202165.1, WP_002111021.1, WP_002202716.1, IEM_RS20070, WP_002202121.1, WP_002114775.1, IEM_RS05220, IEM_RS04685, IEM_RS08815, IEM_RS27880, 1053193.3.2638_3.peg, 1053193.3.2862_5.peg, 1053193.3.2496_10.peg, 1053193.3.2860_10.peg, WP_002202303.1, IEM_RS16705, WP_002111268.1, IEM_RS06070, WP_002110052.1, IEM_RS00875, IEM_RS11845, WP_002112570.1, 1053193.3.2642_11.peg, 1053193.3.2125_15.peg, 1053193.3.5748_12.peg, IEM_RS11735, WP_002112557.1, IEM_RS11740, WP_000057600.1, IEM_RS08795, WP_002111851.1, IEM_RS17110, WP_002012312.1, WP_002112682.1, IEM_RS11750, IEM_RS12355, WP_002112560.1, IEM_RS07350, IEM_RS08310, IEM_RS07345, WP_002112537.1, IEM_RS11665, 1053193.3.2142_22.peg, IEM_RS10370, IEM_RS14770, WP_002009621.1, IEM_RS14775, WP_002113264.1, 1053193.3.2433_27.peg, 1053193.3.2641_30.peg, 1053193.3.1280_33.peg, 1053193.3.2639_34.peg, 1053193.3.95_33.peg, WP_002112591.1, IEM_RS03315, WP_002110644.1, 1053193.3.2141_36.peg, 1053193.3.914_36.peg, IEM_RS01125, 1053193.3.2640_45.peg